Biosynthesis of nucleotide sugars - Bifidobacterium longum subsp. infantis ATCC 15697 (Tokyo)
KEGG pathway blon01250
Organism: Bifidobacterium longum subsp. infantis ATCC 15697 (Tokyo) (Prokaryotes > Bacteria > Actinomycetota > Bifidobacterium)
Projected from a reference pathway through KEGG orthologs, so not all of it need apply to this organism.
Class: Pathway map

UDP-MurNAc biosynthesis, Fru-6P => UDP-MurNAc (module M00995, complete in this genome)
(1) D-Fructose 6-phosphate => D-Glucosamine 6-phosphate. L-Glutamine + D-Fructose 6-phosphate <=> L-Glutamate + D-Glucosamine 6-phosphate (R00768, EC 2.6.1.16). Catalysed by glutamine---fructose-6-phosphate transaminase (isomerizing): BLIJ_2094.
(2) D-Glucosamine 6-phosphate => alpha-D-Glucosamine 1-phosphate. alpha-D-Glucosamine 1-phosphate <=> D-Glucosamine 6-phosphate (R02060, EC 5.4.2.10). Catalysed by phosphoglucosamine mutase: BLIJ_2109.
(3) alpha-D-Glucosamine 1-phosphate => N-Acetyl-alpha-D-glucosamine 1-phosphate. Acetyl-CoA + alpha-D-Glucosamine 1-phosphate <=> CoA + N-Acetyl-alpha-D-glucosamine 1-phosphate (R05332, EC 2.3.1.157). Catalysed by bifunctional UDP-N-acetylglucosamine pyrophosphorylase / glucosamine-1-phosphate N-acetyltransferase: BLIJ_1788.
(4) N-Acetyl-alpha-D-glucosamine 1-phosphate => UDP-N-acetyl-alpha-D-glucosamine. UTP + N-Acetyl-alpha-D-glucosamine 1-phosphate <=> Diphosphate + UDP-N-acetyl-alpha-D-glucosamine (R00416, EC 2.7.7.23). Catalysed by bifunctional UDP-N-acetylglucosamine pyrophosphorylase / glucosamine-1-phosphate N-acetyltransferase: BLIJ_1788.
(5) UDP-N-acetyl-alpha-D-glucosamine => UDP-N-acetyl-3-(1-carboxyvinyl)-D-glucosamine. Phosphoenolpyruvate + UDP-N-acetyl-alpha-D-glucosamine <=> UDP-N-acetyl-3-(1-carboxyvinyl)-D-glucosamine + Orthophosphate (R00660, EC 2.5.1.7). Catalysed by UDP-N-acetylglucosamine 1-carboxyvinyltransferase: BLIJ_2396.
(6) UDP-N-acetyl-3-(1-carboxyvinyl)-D-glucosamine => UDP-N-acetylmuramate. UDP-N-acetylmuramate + NAD+ <=> UDP-N-acetyl-3-(1-carboxyvinyl)-D-glucosamine + NADH + H+ (R03191, EC 1.3.1.98). Catalysed by UDP-N-acetylmuramate dehydrogenase: BLIJ_2326. Alternatively: UDP-N-acetylmuramate + NADP+ <=> UDP-N-acetyl-3-(1-carboxyvinyl)-D-glucosamine + NADPH + H+ (R03192, EC 1.3.1.98). Catalysed by UDP-N-acetylmuramate dehydrogenase: BLIJ_2326.

UDP-Glc biosynthesis, Glc => UDP-Glc (module M00549, complete in this genome)
(1) alpha-D-Glucose => alpha-D-Glucose 6-phosphate. ATP + alpha-D-Glucose <=> ADP + alpha-D-Glucose 6-phosphate (R01786, EC 2.7.1.2). Catalysed by glucokinase: BLIJ_0569, BLIJ_0649, BLIJ_0895, BLIJ_2472. Alternatively: Polyphosphate + alpha-D-Glucose <=> Polyphosphate + alpha-D-Glucose 6-phosphate (R02189, EC 2.7.1.63). Catalysed by polyphosphate glucokinase: BLIJ_0737.
(2) alpha-D-Glucose 6-phosphate => D-Glucose 1-phosphate. D-Glucose 1-phosphate <=> alpha-D-Glucose 6-phosphate (R00959, EC 5.4.2.2). Catalysed by phosphoglucomutase: BLIJ_2260.
(3) D-Glucose 1-phosphate => UDP-glucose. UTP + D-Glucose 1-phosphate <=> Diphosphate + UDP-glucose (R00289, EC 2.7.7.9). Catalysed by UTP--glucose-1-phosphate uridylyltransferase: BLIJ_1196.

UDP-Gal biosynthesis, Gal => UDP-Gal (module M00554, complete in this genome)
(1) alpha-D-Galactose => alpha-D-Galactose 1-phosphate. ATP + alpha-D-Galactose <=> ADP + alpha-D-Galactose 1-phosphate (R01092, EC 2.7.1.6). Catalysed by galactokinase: BLIJ_2139.
(2) alpha-D-Galactose 1-phosphate => UDP-alpha-D-galactose. UDP-glucose + alpha-D-Galactose 1-phosphate <=> D-Glucose 1-phosphate + UDP-alpha-D-galactose (R00955, EC 2.7.7.12). Catalysed by UDPglucose--hexose-1-phosphate uridylyltransferase: BLIJ_2140, BLIJ_2249.

UDP-Galf biosynthesis, UDP-Glc => UDP-Galf (module M01004, complete in this genome)
(1) UDP-glucose <=> UDP-alpha-D-galactose (R00291, EC 5.1.3.2). Catalysed by UDP-glucose 4-epimerase: BLIJ_0541, BLIJ_2248.
(2) UDP-alpha-D-galactose <=> UDP-alpha-D-galactofuranose (R00505, EC 5.4.99.9). Catalysed by UDP-galactopyranose mutase: BLIJ_2447.

Further reactions
* dTDP-glucose => dTDP-4-oxo-6-deoxy-D-glucose. dTDP-glucose <=> dTDP-4-oxo-6-deoxy-D-glucose + H2O (R06513, EC 4.2.1.46). Catalysed by dTDP-glucose 4,6-dehydratase: BLIJ_2461.
* UDP-glucose => UDP-glucuronate. UDP-glucose + H2O + 2 NAD+ <=> UDP-glucuronate + 2 NADH + 2 H+ (R00286, EC 1.1.1.22). Catalysed by UDPglucose 6-dehydrogenase: BLIJ_2460.
* D-Glucose 1-phosphate => ADP-glucose. ATP + D-Glucose 1-phosphate <=> Diphosphate + ADP-glucose (R00948, EC 2.7.7.27). Catalysed by glucose-1-phosphate adenylyltransferase: BLIJ_1643.
* alpha-D-Glucose 6-phosphate <=> D-Fructose 6-phosphate (R13199, EC 5.3.1.9). Catalysed by glucose-6-phosphate isomerase: BLIJ_0426.
* UDP-L-arabinose <=> UDP-L-arabinofuranose (R09009, EC 5.4.99.9). Catalysed by UDP-galactopyranose mutase: BLIJ_2447.
* D-Fructose => D-Fructose 6-phosphate. ATP + D-Fructose <=> ADP + D-Fructose 6-phosphate (R00760, EC 2.7.1.4). Catalysed by fructokinase: BLIJ_0893.

Modules complete in this genome
* UDP-Glc biosynthesis, Glc => UDP-Glc (M00549)
* UDP-Gal biosynthesis, Gal => UDP-Gal (M00554)
* UDP-GlcNAc biosynthesis, prokaryotes, Fru-6P => UDP-GlcNAc (M00909)
* UDP-MurNAc biosynthesis, Fru-6P => UDP-MurNAc (M00995)
* UDP-Galf biosynthesis, UDP-Glc => UDP-Galf (M01004)
